L-tryptophan degradation X (mammalian, via tryptamine) in an organism or community that the file does not name
Subsystem of C_acetobutylicum (DriesClose/Validation-PaRMMoSaHN), a genome-scale metabolic model of an organism or community that the file does not name. It holds 42 reactions and 5 genes.

reaction | equation | compartment | EC | gene rule | PMID
2,5-dioxopentanoate:NADP+ 5-oxidoreductase | H2O + NADP + 2,5-Dioxopentanoate <=> 2 H+ + 2-Oxoglutarate + NADPH | cytosol | 1.2.1.26 | BCPNCO_18690 | -
Acetaldehyde:NAD+ oxidoreductase | H2O + NAD + Acetaldehyde => 2 H+ + NADH + Acetate | cytosol | 1.2.1.3, 1.1.1.70 | BCPNCO_18690 | -
3-aminopropanal:NAD+ oxidoreductase | 2 H+ + NADH + beta-Alanine <=> H2O + NAD + 3-Aminopropanal | cytosol | 1.2.1.3, 1.1.1.70 | BCPNCO_18690 | -
D-Glyceraldehyde:NAD+ oxidoreductase | H2O + NAD + D-Glyceraldehyde => 2 H+ + NADH + Glycerate | cytosol | 1.2.1.3, 1.1.1.70 | BCPNCO_18690 | -
4-Aminobutyraldehyde:NAD+ oxidoreductase | H2O + NADP + 4-Aminobutanal => 2 H+ + NADPH + GABA | cytosol | 1.2.1.3, 1.1.1.70 | BCPNCO_18690 | -
Tryptamine:oxygen oxidoreductase(deaminating)(flavin-containing) | H2O + O2 + Tryptamine => H2O2 + NH3 + Indoleacetaldehyde | cytosol | 1.4.3.4, 1.4.3.9 | BCPNCO_18240 | -
Indole-3-acetaldehyde:NAD+ oxidoreductase | H2O + NAD + Indoleacetaldehyde <=> 2 H+ + NADH + Indoleacetate | cytosol | 1.2.1.3, 1.1.1.70 | BCPNCO_18690 | -
indole-3-ethanol:NADP+ oxidoreductase | NADP + Tryptophol <=> H+ + NADPH + Indoleacetaldehyde | cytosol | 1.1.1.2 | BCPNCO_16855 or BCPNCO_16860 or BCPNCO_17335 | -
Tyramine:oxygen oxidoreductase(deaminating)(flavin-containing) | H2O + O2 + Tyramine => H2O2 + NH3 + 4-Hydroxyphenylacetaldehyde | cytosol | 1.4.3.4, 1.4.3.9 | BCPNCO_18240 | -
Aminoacetone:oxygen oxidoreductase(deaminating)(flavin-containing) | H2O + O2 + Aminoacetone => H2O2 + NH3 + 2-Oxopropanal | cytosol | 1.4.3.4, 1.4.3.9 | BCPNCO_18240 | -
4-[(1R)-2-Amino-1-hydroxyethyl]-1,2-benzenediol:oxygen oxidoreductase(deaminating)(flavin-containing) | H2O + O2 + Arterenol => H2O2 + NH3 + 3,4-Dihydroxymandelaldehyde | cytosol | 1.4.3.4, 1.4.3.9 | BCPNCO_18240 | -
3,4-Dihydroxymandelaldehyde:NAD+ oxidoreductase | H2O + NAD + 3,4-Dihydroxymandelaldehyde <=> 2 H+ + NADH + Dihydroxymandelic acid | cytosol | 1.2.1.3, 1.1.1.70 | BCPNCO_18690 | -
4-aminobutanal:NAD+ 1-oxidoreductase | H2O + NAD + 4-Aminobutanal => 2 H+ + NADH + GABA | cytosol | 1.2.1.3, 1.1.1.70 | BCPNCO_18690 | -
Phenethylamine:oxygen oxidoreductase (deaminating) | H2O + O2 + Phenethylamine => H2O2 + NH3 + alpha-Tolualdehyde | cytosol | 1.4.3.4, 1.4.3.9 | BCPNCO_18240 | -
5-Hydroxytryptamine:oxygen oxidoreductase(deaminating)(flavin-containing) | H2O + O2 + Serotonin => H2O2 + NH3 + 5-Hydroxyindoleacetaldehyde | cytosol | 1.4.3.4, 1.4.3.9 | BCPNCO_18240 | -
5-Hydroxyindoleacetaldehyde:NAD+ oxidoreductase | H2O + NAD + 5-Hydroxyindoleacetaldehyde <=> 2 H+ + NADH + 5-Hydroxyindoleacetate | cytosol | 1.2.1.3, 1.1.1.70 | BCPNCO_18690 | -
4-[(1R)-1-Hydroxy-2-(methylamino)ethyl]-1,2-benzenediol:oxygen oxidoreductase(deaminating)(flavin-containing) | H2O + O2 + L-Adrenaline => H2O2 + 3,4-Dihydroxymandelaldehyde + Methanamine | cytosol | 1.4.3.4, 1.4.3.9 | BCPNCO_18240 | -
2-Propyn-1-al:NAD+ oxidoreductase | H2O + NAD + 2-Propyn-1-al <=> 2 H+ + NADH + Propynoate | cytosol | 1.2.1.3, 1.1.1.70 | BCPNCO_18690 | -
D-Glucuronolactone:NAD+ oxidoreductase | 2 H2O + NAD + Glucurone => 3 H+ + NADH + D-Glucarate | cytosol | 1.2.1.3, 1.1.1.70 | BCPNCO_18690 | -
4-Trimethylammoniobutanal:NAD+ 1-oxidoreductase | H2O + NAD + 4-Trimethylammoniobutanal <=> 2 H+ + NADH + gamma-butyrobetaine | cytosol | 1.2.1.47 | BCPNCO_18690 | -
(S)-Methylmalonate semialdehyde:NAD+ oxidoreductase | H2O + NAD + 3-Oxo-2-methylpropanoate <=> 2 H+ + NADH + Methylmalonate | cytosol | 1.2.1.3, 1.1.1.70 | BCPNCO_18690 | -
N-Acetylputrescine:oxygen oxidoreductase(deaminating)(flavin-containing) | H2O + O2 + N-Acetylputrescine => H2O2 + NH3 + N4-Acetylaminobutanal | cytosol | 1.4.3.4, 1.4.3.9 | BCPNCO_18240 | -
N4-Acetylaminobutanal:NAD+ oxidoreductase | H2O + NAD + N4-Acetylaminobutanal <=> 2 H+ + NADH + 4-Acetamidobutanoate | cytosol | 1.2.1.3, 1.1.1.70 | BCPNCO_18690 | -
Imidazole acetaldehyde:NAD+ oxidoreductase | H2O + NAD + Imidazole acetaldehyde <=> 2 H+ + NADH + 4-Imidazoleacetate | cytosol | 1.2.1.3, 1.1.1.70 | BCPNCO_18690 | -
4-(2-Aminoethyl)-1,2-benzenediol:oxygen oxidoreductase(deaminating)(flavin-containing) | H2O + O2 + Dopamine => H2O2 + NH3 + Protocatechuatealdehyde | cytosol | 1.4.3.4, 1.4.3.9 | BCPNCO_18240 | -
3,4-Dihydroxyphenylacetaldehyde:NAD+ oxidoreductase | H2O + NAD + Protocatechuatealdehyde <=> 2 H+ + NADH + Homoprotocatechuate | cytosol | 1.2.1.29 | BCPNCO_18690 | -
3alpha,7alpha-Dihydroxy-5beta-cholestan-26-al:NAD+ oxidoreductase | H2O + NAD + 3alpha,7alpha-Dihydroxy-5beta-cholestan-26-al <=> 2 H+ + NADH + 3alpha,7alpha-Dihydroxy-5beta-cholestanate | cytosol | 1.2.1.3, 1.1.1.70 | BCPNCO_18690 | -
N-Methylhistamine:oxygen oxidoreductase (deaminating) (copper-containing) | H2O + O2 + 3-Methylhistamine => H2O2 + NH3 + Methylimidazoleacetaldehyde | cytosol | 1.4.3.4, 1.4.3.9 | BCPNCO_18240 | -
3-Methoxytyramine:oxygen oxidoreductase (deaminating) (copper-containing) | H2O + O2 + 3-Methoxytyramine => H2O2 + NH3 + 3-Methoxy-4-hydroxyphenylacetaldehyde | cytosol | 1.4.3.4, 1.4.3.9 | BCPNCO_18240 | -
L-Normetanephrine:oxygen oxidoreductase (deaminating) (copper-containing) | H2O + O2 + L-Normetanephrine => H2O2 + NH3 + 3-Methoxy-4-hydroxyphenylglycolaldehyde | cytosol | 1.4.3.4, 1.4.3.9 | BCPNCO_18240 | -
3-Methoxy-4-hydroxyphenylglycolaldehyde:NAD+ oxidoreductase | H2O + NAD + 3-Methoxy-4-hydroxyphenylglycolaldehyde <=> 2 H+ + NADH + Vanillylmandelic acid | cytosol | 1.2.1.3, 1.1.1.70 | BCPNCO_18690 | -
L-Metanephrine:oxygen oxidoreductase (deaminating) (flavin-containing) | H2O + O2 + L-Metanephrine => H2O2 + Methanamine + 3-Methoxy-4-hydroxyphenylglycolaldehyde | cytosol | 1.4.3.4, 1.4.3.9 | BCPNCO_18240 | -
3-Hydroxykynurenamine:oxygen oxidoreductase(deaminating)(flavin-containing) | O2 + 3-Hydroxykynurenamine => H2O2 + NH3 + Quinoline-4,8-diol | cytosol | 1.4.3.4, 1.4.3.9 | BCPNCO_18240 | -
5-Hydroxykynurenamine:oxygen oxidoreductase(deaminating)(flavin-containing) | O2 + 5-Hydroxykynurenamine => H2O2 + NH3 + Quinoline-4,6-diol | cytosol | 1.4.3.4, 1.4.3.9 | BCPNCO_18240 | -
Chloroacetaldehyde:NAD+ oxidoreductase | H2O + NAD + 2-Chloroethanal <=> 2 H+ + NADH + Chloroacetic acid | cytosol | 1.2.1.3, 1.1.1.70 | BCPNCO_18690 | -
Aldehyde:NAD+ oxidoreductase | H2O + NAD + Perillaldehyde <=> 2 H+ + NADH + Perillic acid | cytosol | 1.2.1.3, 1.1.1.70 | BCPNCO_18690 | -
1-octanal dehydrogenase (NAD+) | H2O + NAD + octanal <=> 2 H+ + NADH + octanoate | cytosol | 1.2.1.3, 1.1.1.70 | BCPNCO_18690 | -
fatty aldehyde dehydrogenase | H2O + NAD + 1-Octanal <=> 2 H+ + NADH + octanoate | cytosol | 1.2.1.3, 1.1.1.70 | BCPNCO_18690 | -
didemethylcitalopram:oxygen oxidoreductase(deaminating)(flavin-containing) | H2O + O2 + Didemethylcitalopram => H2O2 + NH3 + Citalopram aldehyde | cytosol | 1.4.3.4, 1.4.3.9 | BCPNCO_18240 | -
Citalopram:oxygen oxidoreductase(deaminating)(flavin-containing) | H2O + O2 + Citalopram => H2O2 + Citalopram aldehyde + (CH3)2NH | cytosol | 1.4.3.4, 1.4.3.9 | BCPNCO_18240 | -
Demethylcitalopram:oxygen oxidoreductase(deaminating)(flavin-containing) | H2O + O2 + Demethylcitalopram => H2O2 + Methanamine + Citalopram aldehyde | cytosol | 1.4.3.4, 1.4.3.9 | BCPNCO_18240 | -
3-Butyn-1-al:NAD+ oxidoreductase | H2O + NAD + 3-Butyn-1-al <=> 2 H+ + NADH + 3-Butynoate | cytosol | 1.2.1.3, 1.1.1.70 | BCPNCO_18690 | -

Genes: BCPNCO_18690, BCPNCO_18240, BCPNCO_16855, BCPNCO_16860, BCPNCO_17335